Carbon metabolism - Aurantimicrobium minutum
KEGG pathway amin01200
Organism: Aurantimicrobium minutum (Prokaryotes > Bacteria > Actinomycetota > Aurantimicrobium)
Projected from a reference pathway through KEGG orthologs, so not all of it need apply to this organism.
Only part of this genome's gene assignments is listed here.
Class: Pathway map

Carbon metabolism is the most basic aspect of life. This map presents an overall view of central carbon metabolism, where the number of carbons is shown for each compound denoted by a circle, excluding a cofactor (CoA, CoM, THF, or THMPT) that is replaced by an asterisk. The map contains carbon utilization pathways of glycolysis (map00010), pentose phosphate pathway (map00030), and citrate cycle (map00020), and six known carbon fixation pathways (map00710 and map00720) as well as some pathways of methane metabolism (map00680). The six carbon fixation pathways are: (1) reductive pentose phosphate cycle (Calvin cycle) in plants and cyanobacteria that perform oxygenic photosynthesis, (2) reductive citrate cycle in photosynthetic green sulfur bacteria and some chemolithoautotrophs, (3) 3-hydroxypropionate bi-cycle in photosynthetic green nonsulfur bacteria, two variants of 4-hydroxybutyrate pathways in Crenarchaeota called (4) hydroxypropionate-hydroxybutyrate cycle and (5) dicarboxylate-hydroxybutyrate cycle, and (6) reductive acetyl-CoA pathway in methanogenic bacteria.

Pentose phosphate pathway (Pentose phosphate cycle) (module M00004, complete in this genome):
Step 1: beta-D-Glucose 6-phosphate => D-Glucono-1,5-lactone 6-phosphate. beta-D-Glucose 6-phosphate + NADP+ <=> D-Glucono-1,5-lactone 6-phosphate + NADPH + H+ (R02736, EC 1.1.1.363, 1.1.1.49). Catalysed by glucose-6-phosphate 1-dehydrogenase: AUMI_14130. Alternatively: beta-D-Glucose 6-phosphate + NAD+ <=> D-Glucono-1,5-lactone 6-phosphate + NADH + H+ (R10907, EC 1.1.1.363). Catalysed by glucose-6-phosphate 1-dehydrogenase: AUMI_14130.
Step 2: D-Glucono-1,5-lactone 6-phosphate => 6-Phospho-D-gluconate. D-Glucono-1,5-lactone 6-phosphate + H2O <=> 6-Phospho-D-gluconate (R02035, EC 3.1.1.31). Catalysed by 6-phosphogluconolactonase: AUMI_14110.
Step 3: 6-Phospho-D-gluconate => D-Ribulose 5-phosphate. 6-Phospho-D-gluconate + NADP+ <=> D-Ribulose 5-phosphate + CO2 + NADPH + H+ (R01528, EC 1.1.1.44). Catalysed by 6-phosphogluconate dehydrogenase: AUMI_19930. Alternatively: 6-Phospho-D-gluconate + NAD+ <=> D-Ribulose 5-phosphate + CO2 + NADH + H+ (R10221, EC 1.1.1.343). Catalysed by 6-phosphogluconate dehydrogenase: AUMI_19930.
Step 4: D-Ribulose 5-phosphate <=> D-Xylulose 5-phosphate (R01529, EC 5.1.3.1). Catalysed by ribulose-phosphate 3-epimerase: AUMI_15430.
Step 5: From the product of step 3: D-Ribulose 5-phosphate <=> D-Ribose 5-phosphate. D-Ribose 5-phosphate <=> D-Ribulose 5-phosphate (R01056, EC 5.3.1.6). Catalysed by ribose 5-phosphate isomerase B: AUMI_17570.
Step 6: D-Ribose 5-phosphate + D-Xylulose 5-phosphate <=> Sedoheptulose 7-phosphate + D-Glyceraldehyde 3-phosphate. Sedoheptulose 7-phosphate + D-Glyceraldehyde 3-phosphate <=> D-Ribose 5-phosphate + D-Xylulose 5-phosphate (R01641, EC 2.2.1.1). Catalysed by transketolase: AUMI_14160.
Step 7: Sedoheptulose 7-phosphate + D-Glyceraldehyde 3-phosphate <=> D-Erythrose 4-phosphate + D-Fructose 6-phosphate (R08575, EC 2.2.1.2). Catalysed by transaldolase: AUMI_14150.
Step 8: D-Erythrose 4-phosphate + D-Xylulose 5-phosphate <=> D-Fructose 6-phosphate + D-Glyceraldehyde 3-phosphate. D-Fructose 6-phosphate + D-Glyceraldehyde 3-phosphate <=> D-Erythrose 4-phosphate + D-Xylulose 5-phosphate (R01067, EC 2.2.1.1). Catalysed by transketolase: AUMI_14160.
Step 9: D-Fructose 6-phosphate <=> alpha-D-Glucose 6-phosphate. alpha-D-Glucose 6-phosphate <=> D-Fructose 6-phosphate (R13199, EC 5.3.1.9). Catalysed by glucose-6-phosphate isomerase: AUMI_14140.
Step 10: alpha-D-Glucose 6-phosphate <=> beta-D-Glucose 6-phosphate (R02739, EC 5.3.1.9). Catalysed by glucose-6-phosphate isomerase: AUMI_14140.

Citrate cycle (TCA cycle, Krebs cycle) (module M00009, complete in this genome):
Step 1: Acetyl-CoA + Oxaloacetate <=> Citrate. Citrate + CoA <=> Acetyl-CoA + H2O + Oxaloacetate (R00351, EC 2.3.3.1, 2.3.3.5). Catalysed by citrate synthase: AUMI_18860; 2-methylcitrate synthase: AUMI_17070.
Step 2: Citrate => Isocitrate. Citrate <=> cis-Aconitate + H2O (R01325, EC 4.2.1.3). Catalysed by aconitate hydratase: AUMI_14890. Then: Isocitrate <=> cis-Aconitate + H2O (R01900, EC 4.2.1.3). Catalysed by aconitate hydratase: AUMI_14890. Alternatively: Citrate <=> Isocitrate (R01324, EC 4.2.1.3). Catalysed by aconitate hydratase: AUMI_14890.
Step 3: Isocitrate => 2-Oxoglutarate. Isocitrate + NADP+ <=> Oxalosuccinate + NADPH + H+ (R01899, EC 1.1.1.42). Catalysed by isocitrate dehydrogenase: AUMI_115390. Then: Oxalosuccinate <=> 2-Oxoglutarate + CO2 (R00268, EC 1.1.1.42). Catalysed by isocitrate dehydrogenase: AUMI_115390. Alternatively: Isocitrate + NADP+ <=> 2-Oxoglutarate + CO2 + NADPH + H+ (R00267, EC 1.1.1.42). Catalysed by isocitrate dehydrogenase: AUMI_115390.
Step 4: 2-Oxoglutarate + Enzyme N6-(lipoyl)lysine => [Dihydrolipoyllysine-residue succinyltransferase] S-succinyldihydrolipoyllysine. 2-Oxoglutarate + Thiamin diphosphate <=> 3-Carboxy-1-hydroxypropyl-ThPP + CO2 (R00621, EC 1.2.4.2). Catalysed by multifunctional 2-oxoglutarate metabolism enzyme: AUMI_11700. Then: 3-Carboxy-1-hydroxypropyl-ThPP + Enzyme N6-(lipoyl)lysine <=> [Dihydrolipoyllysine-residue succinyltransferase] S-succinyldihydrolipoyllysine + Thiamin diphosphate (R03316, EC 1.2.4.2). Catalysed by multifunctional 2-oxoglutarate metabolism enzyme: AUMI_11700. Alternatively: 2-Oxoglutarate + Enzyme N6-(lipoyl)lysine <=> [Dihydrolipoyllysine-residue succinyltransferase] S-succinyldihydrolipoyllysine + CO2 (R01700, EC 1.2.4.2). Catalysed by multifunctional 2-oxoglutarate metabolism enzyme: AUMI_11700.
Step 5: [Dihydrolipoyllysine-residue succinyltransferase] S-succinyldihydrolipoyllysine => Succinyl-CoA + Enzyme N6-(dihydrolipoyl)lysine. Succinyl-CoA + Enzyme N6-(dihydrolipoyl)lysine <=> CoA + [Dihydrolipoyllysine-residue succinyltransferase] S-succinyldihydrolipoyllysine (R02570, EC 2.3.1.61). Catalysed by multifunctional 2-oxoglutarate metabolism enzyme: AUMI_11700.
Step 6: Enzyme N6-(dihydrolipoyl)lysine => Enzyme N6-(lipoyl)lysine. Enzyme N6-(dihydrolipoyl)lysine + NAD+ <=> Enzyme N6-(lipoyl)lysine + NADH + H+ (R07618, EC 1.8.1.4). Catalysed by dihydrolipoyl dehydrogenase: AUMI_14750.
Step 7: Succinyl-CoA <=> Succinate. ATP + Succinate + CoA <=> ADP + Orthophosphate + Succinyl-CoA (R00405, EC 6.2.1.5). Catalysed by succinyl-CoA synthetase alpha subunit: AUMI_115560; succinyl-CoA synthetase beta subunit: AUMI_115550.
Step 8: Succinate <=> Fumarate. Quinone + Succinate <=> Hydroquinone + Fumarate (R02164, EC 1.3.5.1). Catalysed by succinate dehydrogenase flavoprotein subunit: AUMI_11000; succinate dehydrogenase iron-sulfur subunit: AUMI_10990; succinate dehydrogenase cytochrome b subunit: AUMI_11030; succinate dehydrogenase membrane anchor subunit: AUMI_11020.
Step 9: Fumarate <=> (S)-Malate. (S)-Malate <=> Fumarate + H2O (R01082, EC 4.2.1.2). Catalysed by fumarate hydratase, class I: AUMI_111210; fumarate hydratase, class II: AUMI_19340.
Step 10: (S)-Malate => Oxaloacetate. (S)-Malate + Quinone <=> Oxaloacetate + Hydroquinone (R00361, EC 1.1.5.4). Catalysed by malate dehydrogenase (quinone): AUMI_10550.

Glycolysis, core module involving three-carbon compounds (module M00002, complete in this genome):
Step 1: Glycerone phosphate <=> D-Glyceraldehyde 3-phosphate. D-Glyceraldehyde 3-phosphate <=> Glycerone phosphate (R01015, EC 5.3.1.1). Catalysed by triosephosphate isomerase (TIM): AUMI_14080.
Step 2: D-Glyceraldehyde 3-phosphate <=> 3-Phospho-D-glyceroyl phosphate. D-Glyceraldehyde 3-phosphate + Orthophosphate + NAD+ <=> 3-Phospho-D-glyceroyl phosphate + NADH + H+ (R01061, EC 1.2.1.12). Catalysed by glyceraldehyde 3-phosphate dehydrogenase (phosphorylating): AUMI_14060, AUMI_16740.
Step 3: 3-Phospho-D-glyceroyl phosphate <=> 3-Phospho-D-glycerate. ATP + 3-Phospho-D-glycerate <=> ADP + 3-Phospho-D-glyceroyl phosphate (R01512, EC 2.7.2.3). Catalysed by phosphoglycerate kinase: AUMI_14070.
Step 4: 3-Phospho-D-glycerate <=> 2-Phospho-D-glycerate. 2-Phospho-D-glycerate <=> 3-Phospho-D-glycerate (R01518, EC 5.4.2.11). Catalysed by 2,3-bisphosphoglycerate-dependent phosphoglycerate mutase: AUMI_110530.
Step 5: 2-Phospho-D-glycerate <=> Phosphoenolpyruvate. 2-Phospho-D-glycerate <=> Phosphoenolpyruvate + H2O (R00658, EC 4.2.1.11). Catalysed by enolase 1/2/3: AUMI_19820.
Step 6: Phosphoenolpyruvate => Pyruvate. ATP + Pyruvate <=> ADP + Phosphoenolpyruvate (R00200, EC 2.7.1.40). Catalysed by pyruvate kinase: AUMI_15570.

Methylcitrate cycle (module M00982, complete in this genome):
Step 1: Oxaloacetate + Propanoyl-CoA <=> 2-Methylcitrate. 2-Methylcitrate + CoA <=> Propanoyl-CoA + Oxaloacetate + H2O (R00931, EC 2.3.3.5). Catalysed by 2-methylcitrate synthase: AUMI_17070.
Step 2: 2-Methylcitrate => 2-Methyl-trans-aconitate. Reaction R11263.
Step 3: 2-Methyl-trans-aconitate => (Z)-But-2-ene-1,2,3-tricarboxylate. Reaction R11264.
- Alternative to steps 2-3: 2-Methylcitrate => (Z)-But-2-ene-1,2,3-tricarboxylate. 2-Methylcitrate <=> (Z)-But-2-ene-1,2,3-tricarboxylate + H2O (R04424, EC 4.2.1.79). Catalysed by 2-methylcitrate dehydratase: AUMI_17090.
Step 4: (Z)-But-2-ene-1,2,3-tricarboxylate <=> (2S,3R)-3-Hydroxybutane-1,2,3-tricarboxylate. (2S,3R)-3-Hydroxybutane-1,2,3-tricarboxylate <=> (Z)-But-2-ene-1,2,3-tricarboxylate + H2O (R04425, EC 4.2.1.99). Catalysed by aconitate hydratase A / 2-methylisocitrate dehydratase: AUMI_14890.
Step 5: (2S,3R)-3-Hydroxybutane-1,2,3-tricarboxylate <=> Succinate. (2S,3R)-3-Hydroxybutane-1,2,3-tricarboxylate <=> Pyruvate + Succinate (R00409, EC 4.1.3.30). Catalysed by methylisocitrate lyase: AUMI_17080.
Step 6: Succinate <=> Fumarate. Reaction R02164 (AUMI_11000, AUMI_10990, AUMI_11030, AUMI_11020), as in step 8 of module M00009.
Step 7: Fumarate <=> (S)-Malate. Reaction R01082 (AUMI_111210, AUMI_19340), as in step 9 of module M00009.
Step 8: (S)-Malate => Oxaloacetate. Reaction R00361 (AUMI_10550), as in step 10 of module M00009.

Glycine cleavage system (module M00621, complete in this genome):
Step 1: Glycine + Lipoylprotein <=> [Protein]-S8-aminomethyldihydrolipoyllysine + CO2 (R03425, EC 1.4.4.2). Catalysed by glycine cleavage system P protein (glycine dehydrogenase): AUMI_18980.
Step 2: [Protein]-S8-aminomethyldihydrolipoyllysine + Tetrahydrofolate <=> Dihydrolipoylprotein + 5,10-Methylenetetrahydrofolate + Ammonia (R04125, EC 2.1.2.10). Catalysed by glycine cleavage system T protein (aminomethyltransferase): AUMI_19000.
Step 3: Dihydrolipoylprotein => Lipoylprotein. Dihydrolipoylprotein + NAD+ <=> Lipoylprotein + NADH + H+ (R03815, EC 1.8.1.4). Catalysed by dihydrolipoyl dehydrogenase: AUMI_14750.
Step 4: From the substrate of step 2: Glycine + Tetrahydrofolate => Ammonia + 5,10-Methylenetetrahydrofolate. Glycine + Tetrahydrofolate + NAD+ <=> 5,10-Methylenetetrahydrofolate + Ammonia + CO2 + NADH + H+ (R01221, EC 1.4.1.27). Catalysed by glycine cleavage system P protein (glycine dehydrogenase): AUMI_18980; dihydrolipoyl dehydrogenase: AUMI_14750; glycine cleavage system T protein (aminomethyltransferase): AUMI_19000; glycine cleavage system H protein: AUMI_18990.

Serine biosynthesis, glycerate-3P => serine (module M00020, complete in this genome):
Step 1: 3-Phospho-D-glycerate => 3-Phosphonooxypyruvate. 3-Phospho-D-glycerate + NAD+ <=> 3-Phosphonooxypyruvate + NADH + H+ (R01513, EC 1.1.1.95). Catalysed by D-3-phosphoglycerate dehydrogenase / 2-oxoglutarate reductase: AUMI_13060.
Step 2: 3-Phosphonooxypyruvate => O-Phospho-L-serine. O-Phospho-L-serine + 2-Oxoglutarate <=> 3-Phosphonooxypyruvate + L-Glutamate (R04173, EC 2.6.1.52). Catalysed by phosphoserine aminotransferase: AUMI_110310.
Step 3: O-Phospho-L-serine => L-Serine. O-Phospho-L-serine + H2O <=> L-Serine + Orthophosphate (R00582, EC 3.1.3.3). Catalysed by phosphoserine phosphatase: AUMI_16100.

Cysteine biosynthesis, serine => cysteine (module M00021, complete in this genome):
Step 1: L-Serine => O-Acetyl-L-serine. L-Serine + Acetyl-CoA <=> O-Acetyl-L-serine + CoA (R00586, EC 2.3.1.30). Catalysed by serine O-acetyltransferase: AUMI_12010.
Step 2: O-Acetyl-L-serine + Hydrogen sulfide => L-Cysteine. O-Acetyl-L-serine + Hydrogen sulfide <=> L-Cysteine + Acetate (R00897, EC 2.5.1.47). Catalysed by cysteine synthase: AUMI_12020.

Reductive pentose phosphate cycle (Calvin cycle) (module M00165, partly present):
Step 1: CO2 + D-Ribulose 1,5-bisphosphate => 3-Phospho-D-glycerate. Reaction R00024.
Step 2: 3-Phospho-D-glycerate <=> 3-Phospho-D-glyceroyl phosphate. Reaction R01512 (AUMI_14070), as in step 3 of module M00002.
Step 3: 3-Phospho-D-glyceroyl phosphate <=> D-Glyceraldehyde 3-phosphate. Reaction R01061 (AUMI_14060, AUMI_16740), as in step 2 of module M00002.
Step 4: D-Glyceraldehyde 3-phosphate <=> Glycerone phosphate. Reaction R01015 (AUMI_14080), as in step 1 of module M00002.
Step 5: D-Glyceraldehyde 3-phosphate + Glycerone phosphate <=> D-Fructose 1,6-bisphosphate. D-Fructose 1,6-bisphosphate <=> Glycerone phosphate + D-Glyceraldehyde 3-phosphate (R01068, EC 4.1.2.13). Catalysed by fructose-bisphosphate aldolase, class II: AUMI_19260.
Step 6: D-Fructose 1,6-bisphosphate => D-Fructose 6-phosphate. D-Fructose 1,6-bisphosphate + H2O <=> D-Fructose 6-phosphate + Orthophosphate (R00762, EC 3.1.3.11). Catalysed by fructose-1,6-bisphosphatase II: AUMI_19250.
Step 7: D-Fructose 6-phosphate + D-Glyceraldehyde 3-phosphate <=> D-Erythrose 4-phosphate + D-Xylulose 5-phosphate. Reaction R01067 (AUMI_14160), as in step 8 of module M00004.
Step 8: D-Erythrose 4-phosphate + Glycerone phosphate => Sedoheptulose 1,7-bisphosphate. Sedoheptulose 1,7-bisphosphate <=> Glycerone phosphate + D-Erythrose 4-phosphate (R01829, EC 4.1.2.13). Catalysed by fructose-bisphosphate aldolase, class II: AUMI_19260.
Step 9: From the product of step 7: D-Erythrose 4-phosphate + D-Fructose 6-phosphate <=> Sedoheptulose 7-phosphate + D-Glyceraldehyde 3-phosphate. Reaction R08575 (AUMI_14150), as in step 7 of module M00004.
Step 10: From the product of step 8: Sedoheptulose 1,7-bisphosphate => Sedoheptulose 7-phosphate. Reaction R01845.
Step 11: Sedoheptulose 7-phosphate + D-Glyceraldehyde 3-phosphate <=> D-Ribose 5-phosphate + D-Xylulose 5-phosphate. Reaction R01641 (AUMI_14160), as in step 6 of module M00004.
Step 12: D-Ribose 5-phosphate <=> D-Ribulose 5-phosphate. Reaction R01056 (AUMI_17570), as in step 5 of module M00004.
Step 13: From the product of step 11: D-Xylulose 5-phosphate <=> D-Ribulose 5-phosphate. Reaction R01529 (AUMI_15430), as in step 4 of module M00004.
Step 14: D-Ribulose 5-phosphate => D-Ribulose 1,5-bisphosphate. Reaction R01523.

Glycolysis (Embden-Meyerhof pathway), glucose => pyruvate (module M00001, partly present):
Step 1: alpha-D-Glucose => alpha-D-Glucose 6-phosphate. ATP + alpha-D-Glucose <=> ADP + alpha-D-Glucose 6-phosphate (R01786, EC 2.7.1.2). Catalysed by glucokinase: AUMI_16620. Alternatively: Polyphosphate + alpha-D-Glucose <=> Polyphosphate + alpha-D-Glucose 6-phosphate (R02189, EC 2.7.1.63). Catalysed by polyphosphate glucokinase: AUMI_14610.
Step 2: alpha-D-Glucose 6-phosphate <=> D-Fructose 6-phosphate. Reaction R13199 (AUMI_14140), as in step 9 of module M00004.
Step 3: D-Fructose 6-phosphate => D-Fructose 1,6-bisphosphate. Reaction R00756 or R05805.
Step 4: D-Fructose 1,6-bisphosphate <=> Glycerone phosphate + D-Glyceraldehyde 3-phosphate. Reaction R01068 (AUMI_19260), as in step 5 of module M00165.
Step 5: Glycerone phosphate <=> D-Glyceraldehyde 3-phosphate. Reaction R01015 (AUMI_14080), as in step 1 of module M00002.
Step 6: D-Glyceraldehyde 3-phosphate <=> 3-Phospho-D-glyceroyl phosphate. Reaction R01061 (AUMI_14060, AUMI_16740), as in step 2 of module M00002.
Step 7: 3-Phospho-D-glyceroyl phosphate <=> 3-Phospho-D-glycerate. Reaction R01512 (AUMI_14070), as in step 3 of module M00002.
Step 8: 3-Phospho-D-glycerate <=> 2-Phospho-D-glycerate. Reaction R01518 (AUMI_110530), as in step 4 of module M00002.
Step 9: 2-Phospho-D-glycerate <=> Phosphoenolpyruvate. Reaction R00658 (AUMI_19820), as in step 5 of module M00002.
Step 10: Phosphoenolpyruvate => Pyruvate. Reaction R00200 (AUMI_15570), as in step 6 of module M00002.

Further reactions:
- Acetyl-CoA => Malonyl-CoA. ATP + Acetyl-CoA + HCO3- <=> ADP + Orthophosphate + Malonyl-CoA (R00742, EC 6.4.1.2). Catalysed by acetyl-CoA/propionyl-CoA/long-chain acyl-CoA carboxylase, biotin carboxylase, biotin carboxyl carrier protein: AUMI_11100.
- Propanoyl-CoA => (S)-Methylmalonyl-CoA. ATP + Propanoyl-CoA + HCO3- <=> ADP + Orthophosphate + (S)-Methylmalonyl-CoA (R01859, EC 6.4.1.3). Catalysed by acetyl-CoA/propionyl-CoA/long-chain acyl-CoA carboxylase, biotin carboxylase, biotin carboxyl carrier protein: AUMI_11100; propionyl-CoA/long-chain acyl-CoA carboxylase carboxyl transferase subunit: AUMI_11140.
- Pyruvate => Phosphoenolpyruvate. ATP + Pyruvate + H2O <=> AMP + Phosphoenolpyruvate + Orthophosphate (R00199, EC 2.7.9.2). Catalysed by pyruvate, water dikinase: AUMI_19540, AUMI_19550.
- Pyruvate => Oxaloacetate. ATP + Pyruvate + HCO3- <=> ADP + Orthophosphate + Oxaloacetate (R00344, EC 6.4.1.1). Catalysed by pyruvate carboxylase: AUMI_16660.
- Glycine => L-Serine. 5,10-Methylenetetrahydrofolate + Glycine + H2O <=> Tetrahydrofolate + L-Serine (R00945, EC 2.1.2.1). Catalysed by glycine hydroxymethyltransferase: AUMI_111130.
- Acetate => Acetyl-CoA. ATP + Acetate + CoA <=> AMP + Diphosphate + Acetyl-CoA (R00235, EC 6.2.1.1). Catalysed by acetyl-CoA synthetase: AUMI_10650.
- 10-Formyltetrahydrofolate => 5,10-Methenyltetrahydrofolate. 5,10-Methenyltetrahydrofolate + H2O <=> 10-Formyltetrahydrofolate + H+ (R01655, EC 3.5.4.9). Catalysed by methylenetetrahydrofolate dehydrogenase (NADP+) / methenyltetrahydrofolate cyclohydrolase: AUMI_111120.
- 5,10-Methenyltetrahydrofolate => 5,10-Methylenetetrahydrofolate. 5,10-Methylenetetrahydrofolate + NADP+ <=> 5,10-Methenyltetrahydrofolate + NADPH (R01220, EC 1.5.1.5). Catalysed by methylenetetrahydrofolate dehydrogenase (NADP+) / methenyltetrahydrofolate cyclohydrolase: AUMI_111120.
- 5,10-Methylenetetrahydrofolate => 5-Methyltetrahydrofolate. 5-Methyltetrahydrofolate + NAD+ <=> 5,10-Methylenetetrahydrofolate + NADH + H+ (R07168, EC 1.5.1.54). Catalysed by methylenetetrahydrofolate reductase (NADH): AUMI_17460.
- Propanoyl-CoA => Propenoyl-CoA. Propanoyl-CoA + Oxygen <=> Propenoyl-CoA + Hydrogen peroxide (R12356, EC 1.3.3.6). Catalysed by acyl-CoA oxidase: AUMI_112990.
- 3-Oxopropanoate => Acetyl-CoA. 3-Oxopropanoate + CoA + NAD+ <=> Acetyl-CoA + CO2 + NADH + H+ (R00705, EC 1.2.1.18, 1.2.1.27). Catalysed by malonate-semialdehyde dehydrogenase (acetylating) / methylmalonate-semialdehyde dehydrogenase: AUMI_19220.
- 3-Oxopropanoate => Acetyl-CoA. 3-Oxopropanoate + CoA + NADP+ <=> Acetyl-CoA + CO2 + NADPH + H+ (R00706, EC 1.2.1.18). Catalysed by malonate-semialdehyde dehydrogenase (acetylating) / methylmalonate-semialdehyde dehydrogenase: AUMI_19220.
- D-Ribose 5-phosphate <=> 5-Phospho-alpha-D-ribose 1-diphosphate. ATP + D-Ribose 5-phosphate <=> AMP + 5-Phospho-alpha-D-ribose 1-diphosphate (R01049, EC 2.7.6.1). Catalysed by ribose-phosphate pyrophosphokinase: AUMI_19960.
- Pyruvate => Acetyl-CoA. Pyruvate + CoA + NAD+ <=> Acetyl-CoA + CO2 + NADH + H+ (R00209, EC 1.2.1.104). Catalysed by pyruvate dehydrogenase E1 component: AUMI_14550; dihydrolipoyl dehydrogenase: AUMI_14750; pyruvate dehydrogenase E2 component (dihydrolipoyllysine-residue acetyltransferase): AUMI_14740.
- Butanoyl-CoA => Crotonoyl-CoA. Butanoyl-CoA + FAD <=> FADH2 + Crotonoyl-CoA (R01175, EC 1.3.3.6). Catalysed by acyl-CoA oxidase: AUMI_112990.
- 2-Oxoglutarate => Succinyl-CoA. 2-Oxoglutarate + CoA + NAD+ <=> Succinyl-CoA + CO2 + NADH + H+ (R08549, EC 1.2.1.105). Catalysed by dihydrolipoyl dehydrogenase: AUMI_14750; multifunctional 2-oxoglutarate metabolism enzyme: AUMI_11700.
- alpha-D-Glucose 6-phosphate <=> beta-D-Fructose 6-phosphate (R02740, EC 5.3.1.9). Catalysed by glucose-6-phosphate isomerase: AUMI_14140.
- L-Serine => Ammonia + Pyruvate. L-Serine <=> Pyruvate + Ammonia (R00220, EC 4.3.1.17, 4.3.1.19). Catalysed by L-serine dehydratase: AUMI_110090; threonine dehydratase: AUMI_19700.

Modules complete in this genome:
- Serine biosynthesis, glycerate-3P => serine (M00020)
- Cysteine biosynthesis, serine => cysteine (M00021)
- Citrate cycle, first carbon oxidation, oxaloacetate => 2-oxoglutarate (M00010)
- Citrate cycle, second carbon oxidation, 2-oxoglutarate => oxaloacetate (M00011)
- Glycolysis, core module involving three-carbon compounds (M00002)
- Pentose phosphate pathway (Pentose phosphate cycle) (M00004)
- PRPP biosynthesis, ribose-5P => PRPP (M00005)
- Pentose phosphate pathway, oxidative phase, glucose-6P => ribulose-5P (M00006)
- Pentose phosphate pathway, non-oxidative phase, fructose-6P => ribose-5P (M00007)
- Citrate cycle (TCA cycle, Krebs cycle) (M00009)
- Glycine cleavage system (M00621)
- Pyruvate oxidation, pyruvate => acetyl-CoA (M00307)
- Methylcitrate cycle (M00982)
